129 (SBRG/bigg_models): Threonine and Lysine Metabolism
Organism: an organism or community that the file does not name
19 reactions and 19 genes.

reaction | equation | compartment | EC | gene rule | PMID
Aspartate kinase | L-Aspartate + ATP <=> ADP + 4-Phospho-L-aspartate | cytosol | 2.7.2.4 | EcDH1_3594 or EcDH1_4045 or EcDH1_3973 | -
Aspartate-semialdehyde dehydrogenase | L-Aspartate 4-semialdehyde + Phosphate + NADP+ <=> 4-Phospho-L-aspartate + H+ + NADPH | cytosol | 1.2.1.11 | EcDH1_0281 | -
L-allo-threonine dehydrogenase | NADP+ + L-Allo-threonine <=> NADPH + L-2-Amino-3-oxobutanoate + H+ | cytosol | 1.1.1.381 | EcDH1_2106 | -
L-2-amino-3-oxobutanoate decarboxylation (spontaneous) | H+ + L-2-Amino-3-oxobutanoate => CO2 + Aminoacetone | cytosol | 1.1.1.381 | none (spontaneous) | -
Aminopropanol dehydrogenase reversible | Aminoacetone + H+ + NADH <=> 1-Aminopropan-2-ol + NAD+ | cytosol | 1.1.1.75, 2.3.1.37 | EcDH1_4040 | -
Homoserine dehydrogenase (NADPH) | NADP+ + L-Homoserine <=> L-Aspartate 4-semialdehyde + NADPH + H+ | cytosol | 1.1.1.3 | EcDH1_4045 or EcDH1_3594 | -
Dihydrodipicolinate synthase | L-Aspartate 4-semialdehyde + Pyruvate => 2 H2O + H+ + 2,3-Dihydrodipicolinate | cytosol | - | EcDH1_1191 | -
Dihydrodipicolinate reductase (NADPH) | NADPH + H+ + 2,3-Dihydrodipicolinate => 2,3,4,5-Tetrahydrodipicolinate + NADP+ | cytosol | 1.3.1.26 | EcDH1_3568 | -
Tetrahydrodipicolinate succinylase | H2O + 2,3,4,5-Tetrahydrodipicolinate + Succinyl-CoA => CoA + N-Succinyl-2-L-amino-6-oxoheptanedioate | cytosol | 2.3.1.117 | EcDH1_3437 | -
Succinyldiaminopimelate transaminase | N-Succinyl-LL-2,6-diaminoheptanedioate + 2-Oxoglutarate <=> L-Glutamate + N-Succinyl-2-L-amino-6-oxoheptanedioate | cytosol | 2.6.1.17 | EcDH1_0353 | -
Homoserine kinase | L-Homoserine + ATP => H+ + O-Phospho-L-homoserine + ADP | cytosol | 2.7.1.39 | EcDH1_3593 | -
Threonine synthase | H2O + O-Phospho-L-homoserine => Phosphate + L-Threonine | cytosol | 4.2.3.1 | EcDH1_3592 | -
THRAi | L-Threonine => Acetaldehyde + Glycine | cytosol | - | EcDH1_1117 or EcDH1_2772 | -
Phospho-L-threonine phosphatase (periplasmic) | L-Threonine O-3-phosphate + H2O => L-Threonine + Phosphate | periplasm | 3.1.3 | EcDH1_3937 | -
Succinyl-diaminopimelate desuccinylase | H2O + N-Succinyl-LL-2,6-diaminoheptanedioate => Succinate + LL-2,6-Diaminoheptanedioate | cytosol | 3.5.1.18 | EcDH1_1198 | -
Diaminopimelate epimerase | LL-2,6-Diaminoheptanedioate <=> meso-2,6-Diaminoheptanedioate | cytosol | 5.1.1.7 | EcDH1_4170 | -
Diaminopimelate decarboxylase | H+ + meso-2,6-Diaminoheptanedioate => L-Lysine + CO2 | cytosol | 4.1.1.20 | EcDH1_0852 | -
Lysine decarboxylase | L-Lysine + H+ => 1,5-Diaminopentane + CO2 | cytosol | 4.1.1.18 | EcDH1_3417 | -
THRA2i | L-Allo-threonine => Acetaldehyde + Glycine | cytosol | - | EcDH1_1117 or EcDH1_2772 | -